Reactions with no subsystem in Komagataella phaffii GS115 (part 24 of 117)
Subsystem of modelPP_COL (edkerk/pcSecYeastSpecies), a genome-scale metabolic model of Komagataella phaffii GS115. It holds 18080 reactions and 849 genes.

reaction | equation | compartment | EC | gene rule | PMID
PAS chr1-3 0273 GPImisfoldII | PAS_chr1-3_0273_misf_G3 -> PAS_chr1-3_0273_misf_G4 | endoplasmic reticulum | - | - | -
PAS_chr1-3_0273_Survaliancecplx formation of misfoled protein_Yos9p_Hrd3p_Hrd1p_Usa1p_Der1p | PAS_chr1-3_0273_misf_G4 -> PAS_chr1-3_0273_misf_G5 | endoplasmic reticulum | - | - | -
PAS_chr1-3_0273_cycle_accumulation | PAS_chr1-3_0273_misf -> PAS_chr1-3_0273_misf2 | endoplasmic reticulum | - | - | -
PAS chr1-3 0273 cycle accumulation sec acc kar2p complex | 100 ATP + 100 H2O + PAS_chr1-3_0273_misf2 -> 100 ADP + 100 Phosphate + 100 H+ + PAS_chr1-3_0273_misfolding_acc | endoplasmic reticulum | - | - | -
PAS chr1-3 0273 ERAD sec Dsk2p Rad23p Uba1p complex | PAS_chr1-3_0273_misf_G6 -> PAS_chr1-3_0273_misfolding | cytoplasm | - | - | -
PAS_chr1-3_0273_degradation_misfolding_c | PAS_chr1-3_0273_misfolding -> PAS_chr1-3_0273_subunit | cytoplasm | - | - | -
r_PAS_chr1-3_0273_subunit_degradation | 475 H2O + 475 ATP + PAS_chr1-3_0273_subunit -> 475 H+ + 475 Phosphate + 11 L-Glutamine + 22 L-Glutamate + 475 ADP + 7 L-Methionine + 30 L-Serine + 24 L-Alanine + 22 L-Aspartate + 36 Glycine + 15 L-Asparagine + 21 L-Arginine + 3 L-Tryptophan + 16 L-Phenylalanine + 23 L-Lysine + 8 L-Tyrosine + 19 L-Threonine + 9 L-Cysteine + 28 L-Leucine + 9 L-Histidine + 28 L-Valine + 10 L-Proline + 26 L-Isoleucine | cytoplasm | - | - | -
PAS_chr1-3_0273_COPII_TransM_ERGL1B_sec_Sec12p_Sar1p_Sec23p_Sec24p_Bet1p_Bos1p_complex Pre budding complex forming for soluble proteins | H2O + GTP + PAS_chr1-3_0273 -> Phosphate + H+ + GDP + PAS_chr1-3_0273_COP_coated | endoplasmic reticulum | - | - | -
PAS_chr1-3_0273_COPII_TransM_ERGL1B_sec_Sec12p_Sar1p_Shl23p_Lst1p_Bet1p_Bos1p_complex Pre budding complex forming for soluble proteins | H2O + GTP + PAS_chr1-3_0273 -> Phosphate + H+ + GDP + PAS_chr1-3_0273_COP_coated | endoplasmic reticulum | - | - | -
PAS_chr1-3_0273 Mature | PAS_chr1-3_0273 -> PAS_chr1-3_0273_mature | Golgi | - | - | -
PAS_chr1-4_0017_degradation_misfolding_c | PAS_chr1-4_0017_misfolding -> PAS_chr1-4_0017_subunit | cytoplasm | - | - | -
r_PAS_chr1-4_0017_subunit_degradation | 747 H2O + 747 ATP + PAS_chr1-4_0017_subunit -> 747 H+ + 747 Phosphate + 20 L-Glutamine + 35 L-Glutamate + 747 ADP + 13 L-Methionine + 47 L-Serine + 24 L-Alanine + 47 L-Aspartate + 32 Glycine + 30 L-Asparagine + 28 L-Arginine + 12 L-Tryptophan + 30 L-Phenylalanine + 27 L-Lysine + 29 L-Tyrosine + 26 L-Threonine + 5 L-Cysteine + 47 L-Leucine + 16 L-Histidine + 39 L-Valine + 32 L-Proline + 37 L-Isoleucine | cytoplasm | - | - | -
PAS chr1-4 0017 OG M1 M8 GLNG Golgi N linked glycosylation I sec Och1p complex | 2 GDP-D-mannose + PAS_chr1-4_0017_OG_M1_M8 -> 2 GDP + PAS_chr1-4_0017_OG_M1_M8_GNG_G1 | Golgi | - | - | -
PAS chr1-4 0017 OG M1 M8 GLNG Golgi N linked glycosylation II sec MPOLI complex | 3.6 GDP-D-mannose + PAS_chr1-4_0017_OG_M1_M8_GNG_G1 -> 3.6 GDP + PAS_chr1-4_0017_OG_M1_M8_GNG_G2 | Golgi | - | - | -
PAS chr1-4 0017 OG M1 M8 GLNG Golgi N linked glycosylation III sec MPoLII complex | 12 GDP-D-mannose + PAS_chr1-4_0017_OG_M1_M8_GNG_G2 -> 12 GDP + PAS_chr1-4_0017_OG_M1_M8_GNG_G3 | Golgi | - | - | -
PAS chr1-4 0017 OG M1 M8 GLNG Golgi N linked glycosylation II sec Mnn2pA complex | 0.4 GDP-D-mannose + PAS_chr1-4_0017_OG_M1_M8_GNG_G3 -> 0.4 GDP + PAS_chr1-4_0017_OG_M1_M8_GNG_G4 | Golgi | - | - | -
PAS chr1-4 0017 OG M1 M8 GNG G4 GLOG Golgi O linked manosylation I sec KTR complex | 4 GDP-D-mannose + PAS_chr1-4_0017_OG_M1_M8_GNG_G4 -> 4 GDP + PAS_chr1-4_0017_OG_M1_M8_GNG_G4_GOG_G1 | Golgi | - | - | -
PAS_chr1-4_0017_OG_M1_M8_GNG_G4_GOG_G1 Mature | PAS_chr1-4_0017_OG_M1_M8_GNG_G4_GOG_G1 -> PAS_chr1-4_0017_OG_M1_M8_GNG_G4_GOG_G1_mature | Golgi | - | - | -
PAS chr1-4 0017 OG M1 M8 GLNG Golgi N linked glycosylation II sec Mnn2pB complex | 0.4 GDP-D-mannose + PAS_chr1-4_0017_OG_M1_M8_GNG_G3 -> 0.4 GDP + PAS_chr1-4_0017_OG_M1_M8_GNG_G4 | Golgi | - | - | -
PAS chr1-4 0017 OG M1 M8 GLNG Golgi N linked glycosylation II sec Mnn2pC complex | 0.4 GDP-D-mannose + PAS_chr1-4_0017_OG_M1_M8_GNG_G3 -> 0.4 GDP + PAS_chr1-4_0017_OG_M1_M8_GNG_G4 | Golgi | - | - | -
PAS_chr1-4_0019 folding into m | PAS_chr1-4_0019_peptide -> PAS_chr1-4_0019_folding | mitochondrion | - | - | -
PAS_chr1-4_0019 Misfolding | PAS_chr1-4_0019_folding -> PAS_chr1-4_0019_misfolding | mitochondrion | - | - | -
PAS_chr1-4_0019 Misfolding | PAS_chr1-4_0019_misfolding -> PAS_chr1-4_0019_subunit | mitochondrion | - | - | -
PAS_chr1-4_0039 folding into m | PAS_chr1-4_0039_peptide -> PAS_chr1-4_0039_folding | mitochondrion | - | - | -
PAS_chr1-4_0039 Misfolding | PAS_chr1-4_0039_folding -> PAS_chr1-4_0039_misfolding | mitochondrion | - | - | -
PAS_chr1-4_0039 Misfolding | PAS_chr1-4_0039_misfolding -> PAS_chr1-4_0039_subunit | mitochondrion | - | - | -
PAS_chr1-4_0050_degradation_misfolding_c | PAS_chr1-4_0050_misfolding -> PAS_chr1-4_0050_subunit | cytoplasm | - | - | -
r_PAS_chr1-4_0050_subunit_degradation | 518 H2O + 518 ATP + PAS_chr1-4_0050_subunit -> 518 H+ + 518 Phosphate + 16 L-Glutamine + 25 L-Glutamate + 518 ADP + 14 L-Methionine + 23 L-Serine + 19 L-Alanine + 30 L-Aspartate + 18 Glycine + 23 L-Asparagine + 16 L-Arginine + 13 L-Tryptophan + 27 L-Phenylalanine + 30 L-Lysine + 28 L-Tyrosine + 24 L-Threonine + 5 L-Cysteine + 23 L-Leucine + 11 L-Histidine + 21 L-Valine + 15 L-Proline + 19 L-Isoleucine | cytoplasm | - | - | -
PAS chr1-4 0050 M8 GLNG Golgi N linked glycosylation I sec Och1p complex | GDP-D-mannose + PAS_chr1-4_0050_M8 -> GDP + PAS_chr1-4_0050_M8_GNG_G1 | Golgi | - | - | -
PAS chr1-4 0050 M8 GLNG Golgi N linked glycosylation II sec MPOLI complex | 1.8 GDP-D-mannose + PAS_chr1-4_0050_M8_GNG_G1 -> 1.8 GDP + PAS_chr1-4_0050_M8_GNG_G2 | Golgi | - | - | -
PAS chr1-4 0050 M8 GLNG Golgi N linked glycosylation III sec MPoLII complex | 6 GDP-D-mannose + PAS_chr1-4_0050_M8_GNG_G2 -> 6 GDP + PAS_chr1-4_0050_M8_GNG_G3 | Golgi | - | - | -
PAS chr1-4 0050 M8 GLNG Golgi N linked glycosylation II sec Mnn2pA complex | 0.2 GDP-D-mannose + PAS_chr1-4_0050_M8_GNG_G3 -> 0.2 GDP + PAS_chr1-4_0050_M8_GNG_G4 | Golgi | - | - | -
PAS_chr1-4_0050_M8_GNG_G4 Mature | PAS_chr1-4_0050_M8_GNG_G4 -> PAS_chr1-4_0050_M8_GNG_G4_mature | Golgi | - | - | -
PAS chr1-4 0050 M8 GLNG Golgi N linked glycosylation II sec Mnn2pB complex | 0.2 GDP-D-mannose + PAS_chr1-4_0050_M8_GNG_G3 -> 0.2 GDP + PAS_chr1-4_0050_M8_GNG_G4 | Golgi | - | - | -
PAS chr1-4 0050 M8 GLNG Golgi N linked glycosylation II sec Mnn2pC complex | 0.2 GDP-D-mannose + PAS_chr1-4_0050_M8_GNG_G3 -> 0.2 GDP + PAS_chr1-4_0050_M8_GNG_G4 | Golgi | - | - | -
PAS_chr1-4_0058 folding into m | PAS_chr1-4_0058_peptide -> PAS_chr1-4_0058_folding | mitochondrion | - | - | -
PAS_chr1-4_0058 Misfolding | PAS_chr1-4_0058_folding -> PAS_chr1-4_0058_misfolding | mitochondrion | - | - | -
PAS_chr1-4_0058 Misfolding | PAS_chr1-4_0058_misfolding -> PAS_chr1-4_0058_subunit | mitochondrion | - | - | -
PAS_chr1-4_0064_degradation_misfolding_c | PAS_chr1-4_0064_misfolding -> PAS_chr1-4_0064_subunit | cytoplasm | - | - | -
r_PAS_chr1-4_0064_subunit_degradation | 665 H2O + 665 ATP + PAS_chr1-4_0064_subunit -> 665 H+ + 665 Phosphate + 18 L-Glutamine + 30 L-Glutamate + 665 ADP + 9 L-Methionine + 45 L-Serine + 21 L-Alanine + 22 L-Aspartate + 30 Glycine + 20 L-Asparagine + 19 L-Arginine + 6 L-Tryptophan + 26 L-Phenylalanine + 32 L-Lysine + 21 L-Tyrosine + 39 L-Threonine + 10 L-Cysteine + 54 L-Leucine + 11 L-Histidine + 40 L-Valine + 23 L-Proline + 37 L-Isoleucine | cytoplasm | - | - | -
PAS chr1-4 0064 GPI G6 M8 GLNG Golgi N linked glycosylation I sec Och1p complex | GDP-D-mannose + PAS_chr1-4_0064_GPI_G6_M8 -> GDP + PAS_chr1-4_0064_GPI_G6_M8_GNG_G1 | Golgi | - | - | -
PAS chr1-4 0064 GPI G6 M8 GLNG Golgi N linked glycosylation II sec MPOLI complex | 1.8 GDP-D-mannose + PAS_chr1-4_0064_GPI_G6_M8_GNG_G1 -> 1.8 GDP + PAS_chr1-4_0064_GPI_G6_M8_GNG_G2 | Golgi | - | - | -
PAS chr1-4 0064 GPI G6 M8 GLNG Golgi N linked glycosylation III sec MPoLII complex | 6 GDP-D-mannose + PAS_chr1-4_0064_GPI_G6_M8_GNG_G2 -> 6 GDP + PAS_chr1-4_0064_GPI_G6_M8_GNG_G3 | Golgi | - | - | -
PAS chr1-4 0064 GPI G6 M8 GLNG Golgi N linked glycosylation II sec Mnn2pA complex | 0.2 GDP-D-mannose + PAS_chr1-4_0064_GPI_G6_M8_GNG_G3 -> 0.2 GDP + PAS_chr1-4_0064_GPI_G6_M8_GNG_G4 | Golgi | - | - | -
PAS_chr1-4_0064_GPI_G6_M8_GNG_G4 Mature | PAS_chr1-4_0064_GPI_G6_M8_GNG_G4 -> PAS_chr1-4_0064_GPI_G6_M8_GNG_G4_mature | Golgi | - | - | -
PAS chr1-4 0064 GPI G6 M8 GLNG Golgi N linked glycosylation II sec Mnn2pB complex | 0.2 GDP-D-mannose + PAS_chr1-4_0064_GPI_G6_M8_GNG_G3 -> 0.2 GDP + PAS_chr1-4_0064_GPI_G6_M8_GNG_G4 | Golgi | - | - | -
PAS chr1-4 0064 GPI G6 M8 GLNG Golgi N linked glycosylation II sec Mnn2pC complex | 0.2 GDP-D-mannose + PAS_chr1-4_0064_GPI_G6_M8_GNG_G3 -> 0.2 GDP + PAS_chr1-4_0064_GPI_G6_M8_GNG_G4 | Golgi | - | - | -
PAS_chr1-4_0064_GPI_G6_M8_GNG_G4_mature_GLER3_final demand | PAS_chr1-4_0064_mature -> PAS_chr1-4_0064_folding | endoplasmic reticulum | - | - | -
PAS_chr1-4_0071 folding into m | PAS_chr1-4_0071_peptide -> PAS_chr1-4_0071_folding | mitochondrion | - | - | -
PAS_chr1-4_0071 Misfolding | PAS_chr1-4_0071_folding -> PAS_chr1-4_0071_misfolding | mitochondrion | - | - | -
PAS_chr1-4_0071 Misfolding | PAS_chr1-4_0071_misfolding -> PAS_chr1-4_0071_subunit | mitochondrion | - | - | -
PAS_chr1-4_0080_degradation_misfolding_c | PAS_chr1-4_0080_misfolding -> PAS_chr1-4_0080_subunit | cytoplasm | - | - | -
r_PAS_chr1-4_0080_subunit_degradation | 816 H2O + 816 ATP + PAS_chr1-4_0080_subunit -> 816 H+ + 816 Phosphate + 20 L-Glutamine + 38 L-Glutamate + 816 ADP + 15 L-Methionine + 36 L-Serine + 33 L-Alanine + 37 L-Aspartate + 35 Glycine + 32 L-Asparagine + 33 L-Arginine + 9 L-Tryptophan + 39 L-Phenylalanine + 40 L-Lysine + 29 L-Tyrosine + 37 L-Threonine + 14 L-Cysteine + 52 L-Leucine + 19 L-Histidine + 55 L-Valine + 25 L-Proline + 31 L-Isoleucine | cytoplasm | - | - | -
PAS chr1-4 0080 M8 GLNG Golgi N linked glycosylation I sec Och1p complex | GDP-D-mannose + PAS_chr1-4_0080_M8 -> GDP + PAS_chr1-4_0080_M8_GNG_G1 | Golgi | - | - | -
PAS chr1-4 0080 M8 GLNG Golgi N linked glycosylation II sec MPOLI complex | 1.8 GDP-D-mannose + PAS_chr1-4_0080_M8_GNG_G1 -> 1.8 GDP + PAS_chr1-4_0080_M8_GNG_G2 | Golgi | - | - | -
PAS chr1-4 0080 M8 GLNG Golgi N linked glycosylation III sec MPoLII complex | 6 GDP-D-mannose + PAS_chr1-4_0080_M8_GNG_G2 -> 6 GDP + PAS_chr1-4_0080_M8_GNG_G3 | Golgi | - | - | -
PAS chr1-4 0080 M8 GLNG Golgi N linked glycosylation II sec Mnn2pA complex | 0.2 GDP-D-mannose + PAS_chr1-4_0080_M8_GNG_G3 -> 0.2 GDP + PAS_chr1-4_0080_M8_GNG_G4 | Golgi | - | - | -
PAS_chr1-4_0080_M8_GNG_G4 Mature | PAS_chr1-4_0080_M8_GNG_G4 -> PAS_chr1-4_0080_M8_GNG_G4_mature | Golgi | - | - | -
PAS chr1-4 0080 M8 GLNG Golgi N linked glycosylation II sec Mnn2pB complex | 0.2 GDP-D-mannose + PAS_chr1-4_0080_M8_GNG_G3 -> 0.2 GDP + PAS_chr1-4_0080_M8_GNG_G4 | Golgi | - | - | -
PAS chr1-4 0080 M8 GLNG Golgi N linked glycosylation II sec Mnn2pC complex | 0.2 GDP-D-mannose + PAS_chr1-4_0080_M8_GNG_G3 -> 0.2 GDP + PAS_chr1-4_0080_M8_GNG_G4 | Golgi | - | - | -
PAS_chr1-4_0080_M8_GNG_G4_mature_GLER3_final demand | PAS_chr1-4_0080_mature -> PAS_chr1-4_0080_folding | endoplasmic reticulum | - | - | -
PAS_chr1-4_0090_degradation_misfolding_c | PAS_chr1-4_0090_misfolding -> PAS_chr1-4_0090_subunit | cytoplasm | - | - | -
r_PAS_chr1-4_0090_subunit_degradation | 783 H2O + 783 ATP + PAS_chr1-4_0090_subunit -> 783 H+ + 783 Phosphate + 11 L-Glutamine + 34 L-Glutamate + 783 ADP + 22 L-Methionine + 41 L-Serine + 47 L-Alanine + 19 L-Aspartate + 38 Glycine + 25 L-Asparagine + 21 L-Arginine + 10 L-Tryptophan + 35 L-Phenylalanine + 26 L-Lysine + 32 L-Tyrosine + 32 L-Threonine + 12 L-Cysteine + 70 L-Leucine + 4 L-Histidine + 40 L-Valine + 42 L-Proline + 43 L-Isoleucine | cytoplasm | - | - | -
PAS chr1-4 0090 OG M1 M8 GLNG Golgi N linked glycosylation I sec Och1p complex | GDP-D-mannose + PAS_chr1-4_0090_OG_M1_M8 -> GDP + PAS_chr1-4_0090_OG_M1_M8_GNG_G1 | Golgi | - | - | -
PAS chr1-4 0090 OG M1 M8 GLNG Golgi N linked glycosylation II sec MPOLI complex | 1.8 GDP-D-mannose + PAS_chr1-4_0090_OG_M1_M8_GNG_G1 -> 1.8 GDP + PAS_chr1-4_0090_OG_M1_M8_GNG_G2 | Golgi | - | - | -
PAS chr1-4 0090 OG M1 M8 GLNG Golgi N linked glycosylation III sec MPoLII complex | 6 GDP-D-mannose + PAS_chr1-4_0090_OG_M1_M8_GNG_G2 -> 6 GDP + PAS_chr1-4_0090_OG_M1_M8_GNG_G3 | Golgi | - | - | -
PAS chr1-4 0090 OG M1 M8 GLNG Golgi N linked glycosylation II sec Mnn2pA complex | 0.2 GDP-D-mannose + PAS_chr1-4_0090_OG_M1_M8_GNG_G3 -> 0.2 GDP + PAS_chr1-4_0090_OG_M1_M8_GNG_G4 | Golgi | - | - | -
PAS chr1-4 0090 OG M1 M8 GNG G4 GLOG Golgi O linked manosylation I sec KTR complex | 4 GDP-D-mannose + PAS_chr1-4_0090_OG_M1_M8_GNG_G4 -> 4 GDP + PAS_chr1-4_0090_OG_M1_M8_GNG_G4_GOG_G1 | Golgi | - | - | -
PAS_chr1-4_0090_OG_M1_M8_GNG_G4_GOG_G1 Mature | PAS_chr1-4_0090_OG_M1_M8_GNG_G4_GOG_G1 -> PAS_chr1-4_0090_OG_M1_M8_GNG_G4_GOG_G1_mature | Golgi | - | - | -
PAS chr1-4 0090 OG M1 M8 GLNG Golgi N linked glycosylation II sec Mnn2pB complex | 0.2 GDP-D-mannose + PAS_chr1-4_0090_OG_M1_M8_GNG_G3 -> 0.2 GDP + PAS_chr1-4_0090_OG_M1_M8_GNG_G4 | Golgi | - | - | -
PAS chr1-4 0090 OG M1 M8 GLNG Golgi N linked glycosylation II sec Mnn2pC complex | 0.2 GDP-D-mannose + PAS_chr1-4_0090_OG_M1_M8_GNG_G3 -> 0.2 GDP + PAS_chr1-4_0090_OG_M1_M8_GNG_G4 | Golgi | - | - | -
PAS_chr1-4_0093_degradation_misfolding_c | PAS_chr1-4_0093_misfolding -> PAS_chr1-4_0093_subunit | cytoplasm | - | - | -
r_PAS_chr1-4_0093_subunit_degradation | 1129 H2O + 1129 ATP + PAS_chr1-4_0093_subunit -> 1129 H+ + 1129 Phosphate + 29 L-Glutamine + 44 L-Glutamate + 1129 ADP + 19 L-Methionine + 68 L-Serine + 25 L-Alanine + 44 L-Aspartate + 42 Glycine + 59 L-Asparagine + 28 L-Arginine + 20 L-Tryptophan + 57 L-Phenylalanine + 59 L-Lysine + 34 L-Tyrosine + 42 L-Threonine + 7 L-Cysteine + 113 L-Leucine + 21 L-Histidine + 61 L-Valine + 23 L-Proline + 75 L-Isoleucine | cytoplasm | - | - | -
PAS chr1-4 0093 M8 GLNG Golgi N linked glycosylation I sec Och1p complex | 3 GDP-D-mannose + PAS_chr1-4_0093_M8 -> 3 GDP + PAS_chr1-4_0093_M8_GNG_G1 | Golgi | - | - | -
PAS chr1-4 0093 M8 GLNG Golgi N linked glycosylation II sec MPOLI complex | 5.4 GDP-D-mannose + PAS_chr1-4_0093_M8_GNG_G1 -> 5.4 GDP + PAS_chr1-4_0093_M8_GNG_G2 | Golgi | - | - | -
PAS chr1-4 0093 M8 GLNG Golgi N linked glycosylation III sec MPoLII complex | 18 GDP-D-mannose + PAS_chr1-4_0093_M8_GNG_G2 -> 18 GDP + PAS_chr1-4_0093_M8_GNG_G3 | Golgi | - | - | -
PAS chr1-4 0093 M8 GLNG Golgi N linked glycosylation II sec Mnn2pA complex | 0.6 GDP-D-mannose + PAS_chr1-4_0093_M8_GNG_G3 -> 0.6 GDP + PAS_chr1-4_0093_M8_GNG_G4 | Golgi | - | - | -
PAS_chr1-4_0093_M8_GNG_G4 Mature | PAS_chr1-4_0093_M8_GNG_G4 -> PAS_chr1-4_0093_M8_GNG_G4_mature | Golgi | - | - | -
PAS chr1-4 0093 M8 GLNG Golgi N linked glycosylation II sec Mnn2pB complex | 0.6 GDP-D-mannose + PAS_chr1-4_0093_M8_GNG_G3 -> 0.6 GDP + PAS_chr1-4_0093_M8_GNG_G4 | Golgi | - | - | -
PAS chr1-4 0093 M8 GLNG Golgi N linked glycosylation II sec Mnn2pC complex | 0.6 GDP-D-mannose + PAS_chr1-4_0093_M8_GNG_G3 -> 0.6 GDP + PAS_chr1-4_0093_M8_GNG_G4 | Golgi | - | - | -
PAS_chr1-4_0104 folding into m | PAS_chr1-4_0104_peptide -> PAS_chr1-4_0104_folding | mitochondrion | - | - | -
PAS_chr1-4_0104 Misfolding | PAS_chr1-4_0104_folding -> PAS_chr1-4_0104_misfolding | mitochondrion | - | - | -
PAS_chr1-4_0104 Misfolding | PAS_chr1-4_0104_misfolding -> PAS_chr1-4_0104_subunit | mitochondrion | - | - | -
PAS_chr1-4_0124 folding into m | PAS_chr1-4_0124_peptide -> PAS_chr1-4_0124_folding | mitochondrion | - | - | -
PAS_chr1-4_0124 Misfolding | PAS_chr1-4_0124_folding -> PAS_chr1-4_0124_misfolding | mitochondrion | - | - | -
PAS_chr1-4_0124 Misfolding | PAS_chr1-4_0124_misfolding -> PAS_chr1-4_0124_subunit | mitochondrion | - | - | -
PAS_chr1-4_0149_degradation_misfolding_c | PAS_chr1-4_0149_misfolding -> PAS_chr1-4_0149_subunit | cytoplasm | - | - | -
r_PAS_chr1-4_0149_subunit_degradation | 413 H2O + 413 ATP + PAS_chr1-4_0149_subunit -> 413 H+ + 413 Phosphate + 12 L-Glutamine + 20 L-Glutamate + 413 ADP + 6 L-Methionine + 37 L-Serine + 19 L-Alanine + 13 L-Aspartate + 22 Glycine + 8 L-Asparagine + 10 L-Arginine + 19 L-Phenylalanine + 24 L-Lysine + 16 L-Tyrosine + 14 L-Threonine + 7 L-Cysteine + 22 L-Leucine + 4 L-Histidine + 23 L-Valine + 13 L-Proline + 30 L-Isoleucine | cytoplasm | - | - | -
PAS chr1-4 0149 OG M1 GLOG Golgi O linked manosylation I sec KTR complex | 8 GDP-D-mannose + PAS_chr1-4_0149_OG_M1 -> 8 GDP + PAS_chr1-4_0149_OG_M1_GOG_G1 | Golgi | - | - | -
PAS_chr1-4_0149_OG_M1_GOG_G1 Mature | PAS_chr1-4_0149_OG_M1_GOG_G1 -> PAS_chr1-4_0149_OG_M1_GOG_G1_mature | Golgi | - | - | -
PAS chr1-4 0187 ERAD misfold sec Kar2p complex | 4 ATP + 4 H2O + PAS_chr1-4_0187 -> 4 ADP + 4 Phosphate + 4 H+ + PAS_chr1-4_0187_misf | endoplasmic reticulum | - | - | -
PAS_chr1-4_0187_ERAD2B | PAS_chr1-4_0187_misf -> PAS_chr1-4_0187_misf_G1 | endoplasmic reticulum | - | - | -
PAS_chr1-4_0187_ER no real function3 | PAS_chr1-4_0187_misf_G1 -> PAS_chr1-4_0187_misf_G2 | endoplasmic reticulum | - | - | -
PAS_chr1-4_0187_ER no real function4 | PAS_chr1-4_0187_misf_G2 -> PAS_chr1-4_0187_misf_G3 | endoplasmic reticulum | - | - | -
PAS chr1-4 0187 GPImisfoldII | PAS_chr1-4_0187_misf_G3 -> PAS_chr1-4_0187_misf_G4 | endoplasmic reticulum | - | - | -
PAS chr1-4 0187 sec Ubc6p Ubc7p Hrd1p Hrd3p Der1p complex | PAS_chr1-4_0187_misf_G4 -> PAS_chr1-4_0187_misf_G5 | endoplasmic reticulum | - | - | -
PAS_chr1-4_0187_ERADM2_sec_Ubc6p_Ubc7p_Doa10p_complex | PAS_chr1-4_0187_misf_G4 -> PAS_chr1-4_0187_misf_G5 | endoplasmic reticulum | - | - | -
PAS_chr1-4_0187_cycle_accumulation | PAS_chr1-4_0187_misf -> PAS_chr1-4_0187_misf2 | endoplasmic reticulum | - | - | -
PAS chr1-4 0187 cycle accumulation sec acc kar2p complex | 40 ATP + 40 H2O + PAS_chr1-4_0187_misf2 -> 40 ADP + 40 Phosphate + 40 H+ + PAS_chr1-4_0187_misfolding_acc | endoplasmic reticulum | - | - | -
PAS chr1-4 0187 ERAD sec Dsk2p Rad23p Uba1p complex | PAS_chr1-4_0187_misf_G6 -> PAS_chr1-4_0187_misfolding | cytoplasm | - | - | -
PAS_chr1-4_0187_degradation_misfolding_c | PAS_chr1-4_0187_misfolding -> PAS_chr1-4_0187_subunit | cytoplasm | - | - | -
r_PAS_chr1-4_0187_subunit_degradation | 195 H2O + 195 ATP + PAS_chr1-4_0187_subunit -> 195 H+ + 195 Phosphate + 2 L-Glutamine + 6 L-Glutamate + 195 ADP + 4 L-Methionine + 7 L-Serine + 5 L-Alanine + 11 L-Aspartate + 11 Glycine + 8 L-Asparagine + 8 L-Arginine + 2 L-Tryptophan + 3 L-Phenylalanine + 13 L-Lysine + 7 L-Tyrosine + 9 L-Threonine + 22 L-Leucine + 3 L-Histidine + 17 L-Valine + 6 L-Proline + 7 L-Isoleucine | cytoplasm | - | - | -
PAS_chr1-4_0187_COPII_TransM_ERGL1B_sec_Sec12p_Sar1p_Sec23p_Sec24p_Bet1p_Bos1p_complex Pre budding complex forming for soluble proteins | H2O + GTP + PAS_chr1-4_0187 -> Phosphate + H+ + GDP + PAS_chr1-4_0187_COP_coated | endoplasmic reticulum | - | - | -
PAS_chr1-4_0187_COPII_TransM_ERGL1B_sec_Sec12p_Sar1p_Shl23p_Lst1p_Bet1p_Bos1p_complex Pre budding complex forming for soluble proteins | H2O + GTP + PAS_chr1-4_0187 -> Phosphate + H+ + GDP + PAS_chr1-4_0187_COP_coated | endoplasmic reticulum | - | - | -
PAS_chr1-4_0187 Mature | PAS_chr1-4_0187 -> PAS_chr1-4_0187_mature | Golgi | - | - | -
PAS_chr1-4_0194_degradation_misfolding_c | PAS_chr1-4_0194_misfolding -> PAS_chr1-4_0194_subunit | cytoplasm | - | - | -
r_PAS_chr1-4_0194_subunit_degradation | 750 H2O + 750 ATP + PAS_chr1-4_0194_subunit -> 750 H+ + 750 Phosphate + 16 L-Glutamine + 25 L-Glutamate + 750 ADP + 17 L-Methionine + 46 L-Serine + 48 L-Alanine + 18 L-Aspartate + 50 Glycine + 16 L-Asparagine + 21 L-Arginine + 10 L-Tryptophan + 44 L-Phenylalanine + 17 L-Lysine + 27 L-Tyrosine + 27 L-Threonine + 10 L-Cysteine + 60 L-Leucine + 8 L-Histidine + 35 L-Valine + 34 L-Proline + 49 L-Isoleucine | cytoplasm | - | - | -
PAS chr1-4 0194 M8 GLNG Golgi N linked glycosylation I sec Och1p complex | GDP-D-mannose + PAS_chr1-4_0194_M8 -> GDP + PAS_chr1-4_0194_M8_GNG_G1 | Golgi | - | - | -
PAS chr1-4 0194 M8 GLNG Golgi N linked glycosylation II sec MPOLI complex | 1.8 GDP-D-mannose + PAS_chr1-4_0194_M8_GNG_G1 -> 1.8 GDP + PAS_chr1-4_0194_M8_GNG_G2 | Golgi | - | - | -
PAS chr1-4 0194 M8 GLNG Golgi N linked glycosylation III sec MPoLII complex | 6 GDP-D-mannose + PAS_chr1-4_0194_M8_GNG_G2 -> 6 GDP + PAS_chr1-4_0194_M8_GNG_G3 | Golgi | - | - | -
PAS chr1-4 0194 M8 GLNG Golgi N linked glycosylation II sec Mnn2pA complex | 0.2 GDP-D-mannose + PAS_chr1-4_0194_M8_GNG_G3 -> 0.2 GDP + PAS_chr1-4_0194_M8_GNG_G4 | Golgi | - | - | -
PAS_chr1-4_0194_M8_GNG_G4 Mature | PAS_chr1-4_0194_M8_GNG_G4 -> PAS_chr1-4_0194_M8_GNG_G4_mature | Golgi | - | - | -
PAS chr1-4 0194 M8 GLNG Golgi N linked glycosylation II sec Mnn2pB complex | 0.2 GDP-D-mannose + PAS_chr1-4_0194_M8_GNG_G3 -> 0.2 GDP + PAS_chr1-4_0194_M8_GNG_G4 | Golgi | - | - | -
PAS chr1-4 0194 M8 GLNG Golgi N linked glycosylation II sec Mnn2pC complex | 0.2 GDP-D-mannose + PAS_chr1-4_0194_M8_GNG_G3 -> 0.2 GDP + PAS_chr1-4_0194_M8_GNG_G4 | Golgi | - | - | -
PAS_chr1-4_0207 folding into m | PAS_chr1-4_0207_peptide -> PAS_chr1-4_0207_folding | mitochondrion | - | - | -
PAS_chr1-4_0207 Misfolding | PAS_chr1-4_0207_folding -> PAS_chr1-4_0207_misfolding | mitochondrion | - | - | -
PAS_chr1-4_0207 Misfolding | PAS_chr1-4_0207_misfolding -> PAS_chr1-4_0207_subunit | mitochondrion | - | - | -
PAS_chr1-4_0212 folding into n | PAS_chr1-4_0212_peptide -> PAS_chr1-4_0212_folding | nucleus | - | - | -
PAS_chr1-4_0212 Misfolding | PAS_chr1-4_0212_folding -> PAS_chr1-4_0212_misfolding | nucleus | - | - | -
PAS_chr1-4_0212 Misfolding | PAS_chr1-4_0212_misfolding -> PAS_chr1-4_0212_subunit | nucleus | - | - | -
PAS_chr1-4_0215 folding into m | PAS_chr1-4_0215_peptide -> PAS_chr1-4_0215_folding | mitochondrion | - | - | -
PAS_chr1-4_0215 Misfolding | PAS_chr1-4_0215_folding -> PAS_chr1-4_0215_misfolding | mitochondrion | - | - | -
PAS_chr1-4_0215 Misfolding | PAS_chr1-4_0215_misfolding -> PAS_chr1-4_0215_subunit | mitochondrion | - | - | -
PAS_chr1-4_0233_degradation_misfolding_c | PAS_chr1-4_0233_misfolding -> PAS_chr1-4_0233_subunit | cytoplasm | - | - | -
r_PAS_chr1-4_0233_subunit_degradation | 1402 H2O + 1402 ATP + PAS_chr1-4_0233_subunit -> 1402 H+ + 1402 Phosphate + 48 L-Glutamine + 56 L-Glutamate + 1402 ADP + 28 L-Methionine + 93 L-Serine + 58 L-Alanine + 62 L-Aspartate + 55 Glycine + 45 L-Asparagine + 49 L-Arginine + 12 L-Tryptophan + 49 L-Phenylalanine + 57 L-Lysine + 35 L-Tyrosine + 72 L-Threonine + 19 L-Cysteine + 123 L-Leucine + 22 L-Histidine + 81 L-Valine + 32 L-Proline + 84 L-Isoleucine | cytoplasm | - | - | -
PAS chr1-4 0233 M8 GLNG Golgi N linked glycosylation I sec Och1p complex | 2 GDP-D-mannose + PAS_chr1-4_0233_M8 -> 2 GDP + PAS_chr1-4_0233_M8_GNG_G1 | Golgi | - | - | -
PAS chr1-4 0233 M8 GLNG Golgi N linked glycosylation II sec MPOLI complex | 3.6 GDP-D-mannose + PAS_chr1-4_0233_M8_GNG_G1 -> 3.6 GDP + PAS_chr1-4_0233_M8_GNG_G2 | Golgi | - | - | -
PAS chr1-4 0233 M8 GLNG Golgi N linked glycosylation III sec MPoLII complex | 12 GDP-D-mannose + PAS_chr1-4_0233_M8_GNG_G2 -> 12 GDP + PAS_chr1-4_0233_M8_GNG_G3 | Golgi | - | - | -
PAS chr1-4 0233 M8 GLNG Golgi N linked glycosylation II sec Mnn2pA complex | 0.4 GDP-D-mannose + PAS_chr1-4_0233_M8_GNG_G3 -> 0.4 GDP + PAS_chr1-4_0233_M8_GNG_G4 | Golgi | - | - | -
PAS_chr1-4_0233_M8_GNG_G4 Mature | PAS_chr1-4_0233_M8_GNG_G4 -> PAS_chr1-4_0233_M8_GNG_G4_mature | Golgi | - | - | -
PAS chr1-4 0233 M8 GLNG Golgi N linked glycosylation II sec Mnn2pB complex | 0.4 GDP-D-mannose + PAS_chr1-4_0233_M8_GNG_G3 -> 0.4 GDP + PAS_chr1-4_0233_M8_GNG_G4 | Golgi | - | - | -
PAS chr1-4 0233 M8 GLNG Golgi N linked glycosylation II sec Mnn2pC complex | 0.4 GDP-D-mannose + PAS_chr1-4_0233_M8_GNG_G3 -> 0.4 GDP + PAS_chr1-4_0233_M8_GNG_G4 | Golgi | - | - | -
PAS_chr1-4_0243 folding into m | PAS_chr1-4_0243_peptide -> PAS_chr1-4_0243_folding | mitochondrion | - | - | -
PAS_chr1-4_0243 Misfolding | PAS_chr1-4_0243_folding -> PAS_chr1-4_0243_misfolding | mitochondrion | - | - | -
PAS_chr1-4_0243 Misfolding | PAS_chr1-4_0243_misfolding -> PAS_chr1-4_0243_subunit | mitochondrion | - | - | -
PAS_chr1-4_0247 folding into n | PAS_chr1-4_0247_peptide -> PAS_chr1-4_0247_folding | nucleus | - | - | -
PAS_chr1-4_0247 Misfolding | PAS_chr1-4_0247_folding -> PAS_chr1-4_0247_misfolding | nucleus | - | - | -
PAS_chr1-4_0247 Misfolding | PAS_chr1-4_0247_misfolding -> PAS_chr1-4_0247_subunit | nucleus | - | - | -
PAS_chr1-4_0254 folding into m | PAS_chr1-4_0254_peptide -> PAS_chr1-4_0254_folding | mitochondrion | - | - | -
PAS_chr1-4_0254 Misfolding | PAS_chr1-4_0254_folding -> PAS_chr1-4_0254_misfolding | mitochondrion | - | - | -
PAS_chr1-4_0254 Misfolding | PAS_chr1-4_0254_misfolding -> PAS_chr1-4_0254_subunit | mitochondrion | - | - | -
PAS_chr1-4_0274_degradation_misfolding_c | PAS_chr1-4_0274_misfolding -> PAS_chr1-4_0274_subunit | cytoplasm | - | - | -
r_PAS_chr1-4_0274_subunit_degradation | 167 H2O + 167 ATP + PAS_chr1-4_0274_subunit -> 167 H+ + 167 Phosphate + 5 L-Glutamine + 9 L-Glutamate + 167 ADP + 4 L-Methionine + 9 L-Serine + 7 L-Alanine + 9 L-Aspartate + 8 Glycine + 9 L-Asparagine + 17 L-Arginine + 3 L-Tryptophan + 2 L-Phenylalanine + 9 L-Lysine + 6 L-Tyrosine + 8 L-Threonine + 4 L-Leucine + 2 L-Histidine + 5 L-Valine + 6 L-Proline + 8 L-Isoleucine | cytoplasm | - | - | -
PAS chr1-4 0274 OG M1 M8 GLNG Golgi N linked glycosylation I sec Och1p complex | GDP-D-mannose + PAS_chr1-4_0274_OG_M1_M8 -> GDP + PAS_chr1-4_0274_OG_M1_M8_GNG_G1 | Golgi | - | - | -
PAS chr1-4 0274 OG M1 M8 GLNG Golgi N linked glycosylation II sec MPOLI complex | 1.8 GDP-D-mannose + PAS_chr1-4_0274_OG_M1_M8_GNG_G1 -> 1.8 GDP + PAS_chr1-4_0274_OG_M1_M8_GNG_G2 | Golgi | - | - | -
PAS chr1-4 0274 OG M1 M8 GLNG Golgi N linked glycosylation III sec MPoLII complex | 6 GDP-D-mannose + PAS_chr1-4_0274_OG_M1_M8_GNG_G2 -> 6 GDP + PAS_chr1-4_0274_OG_M1_M8_GNG_G3 | Golgi | - | - | -
PAS chr1-4 0274 OG M1 M8 GLNG Golgi N linked glycosylation II sec Mnn2pA complex | 0.2 GDP-D-mannose + PAS_chr1-4_0274_OG_M1_M8_GNG_G3 -> 0.2 GDP + PAS_chr1-4_0274_OG_M1_M8_GNG_G4 | Golgi | - | - | -
PAS chr1-4 0274 OG M1 M8 GNG G4 GLOG Golgi O linked manosylation I sec KTR complex | 2 GDP-D-mannose + PAS_chr1-4_0274_OG_M1_M8_GNG_G4 -> 2 GDP + PAS_chr1-4_0274_OG_M1_M8_GNG_G4_GOG_G1 | Golgi | - | - | -
PAS_chr1-4_0274_OG_M1_M8_GNG_G4_GOG_G1 Mature | PAS_chr1-4_0274_OG_M1_M8_GNG_G4_GOG_G1 -> PAS_chr1-4_0274_OG_M1_M8_GNG_G4_GOG_G1_mature | Golgi | - | - | -
PAS chr1-4 0274 OG M1 M8 GLNG Golgi N linked glycosylation II sec Mnn2pB complex | 0.2 GDP-D-mannose + PAS_chr1-4_0274_OG_M1_M8_GNG_G3 -> 0.2 GDP + PAS_chr1-4_0274_OG_M1_M8_GNG_G4 | Golgi | - | - | -
PAS chr1-4 0274 OG M1 M8 GLNG Golgi N linked glycosylation II sec Mnn2pC complex | 0.2 GDP-D-mannose + PAS_chr1-4_0274_OG_M1_M8_GNG_G3 -> 0.2 GDP + PAS_chr1-4_0274_OG_M1_M8_GNG_G4 | Golgi | - | - | -
PAS_chr1-4_0287 folding into n | PAS_chr1-4_0287_peptide -> PAS_chr1-4_0287_folding | nucleus | - | - | -
PAS_chr1-4_0287 Misfolding | PAS_chr1-4_0287_folding -> PAS_chr1-4_0287_misfolding | nucleus | - | - | -
PAS_chr1-4_0287 Misfolding | PAS_chr1-4_0287_misfolding -> PAS_chr1-4_0287_subunit | nucleus | - | - | -
PAS_chr1-4_0299 folding into m | PAS_chr1-4_0299_peptide -> PAS_chr1-4_0299_folding | mitochondrion | - | - | -
PAS_chr1-4_0299 Misfolding | PAS_chr1-4_0299_folding -> PAS_chr1-4_0299_misfolding | mitochondrion | - | - | -
PAS_chr1-4_0299 Misfolding | PAS_chr1-4_0299_misfolding -> PAS_chr1-4_0299_subunit | mitochondrion | - | - | -
PAS_chr1-4_0304 folding into p | PAS_chr1-4_0304_peptide -> PAS_chr1-4_0304_folding | peroxisome | - | - | -
PAS_chr1-4_0304 Misfolding | PAS_chr1-4_0304_folding -> PAS_chr1-4_0304_misfolding | peroxisome | - | - | -
PAS_chr1-4_0304 Misfolding | PAS_chr1-4_0304_misfolding -> PAS_chr1-4_0304_subunit | peroxisome | - | - | -
PAS_chr1-4_0313 folding into m | PAS_chr1-4_0313_peptide -> PAS_chr1-4_0313_folding | mitochondrion | - | - | -
PAS_chr1-4_0313 Misfolding | PAS_chr1-4_0313_folding -> PAS_chr1-4_0313_misfolding | mitochondrion | - | - | -
PAS_chr1-4_0313 Misfolding | PAS_chr1-4_0313_misfolding -> PAS_chr1-4_0313_subunit | mitochondrion | - | - | -
PAS_chr1-4_0324 folding into n | PAS_chr1-4_0324_peptide -> PAS_chr1-4_0324_folding | nucleus | - | - | -
PAS_chr1-4_0324 Misfolding | PAS_chr1-4_0324_folding -> PAS_chr1-4_0324_misfolding | nucleus | - | - | -
PAS_chr1-4_0324 Misfolding | PAS_chr1-4_0324_misfolding -> PAS_chr1-4_0324_subunit | nucleus | - | - | -
PAS chr1-4 0325 ERAD misfold sec Kar2p complex | 23 ATP + 23 H2O + PAS_chr1-4_0325 -> 23 ADP + 23 Phosphate + 23 H+ + PAS_chr1-4_0325_misf | endoplasmic reticulum | - | - | -
PAS_chr1-4_0325_ERAD2B | PAS_chr1-4_0325_misf -> PAS_chr1-4_0325_misf_G1 | endoplasmic reticulum | - | - | -
PAS_chr1-4_0325_ER no real function3 | PAS_chr1-4_0325_misf_G1 -> PAS_chr1-4_0325_misf_G2 | endoplasmic reticulum | - | - | -
PAS_chr1-4_0325_ER no real function4 | PAS_chr1-4_0325_misf_G2 -> PAS_chr1-4_0325_misf_G3 | endoplasmic reticulum | - | - | -
PAS chr1-4 0325 GPImisfoldII | PAS_chr1-4_0325_misf_G3 -> PAS_chr1-4_0325_misf_G4 | endoplasmic reticulum | - | - | -
PAS_chr1-4_0325_Survaliancecplx formation of misfoled protein_Yos9p_Hrd3p_Hrd1p_Usa1p_Der1p | PAS_chr1-4_0325_misf_G4 -> PAS_chr1-4_0325_misf_G5 | endoplasmic reticulum | - | - | -
PAS_chr1-4_0325_cycle_accumulation | PAS_chr1-4_0325_misf -> PAS_chr1-4_0325_misf2 | endoplasmic reticulum | - | - | -
PAS chr1-4 0325 cycle accumulation sec acc kar2p complex | 230 ATP + 230 H2O + PAS_chr1-4_0325_misf2 -> 230 ADP + 230 Phosphate + 230 H+ + PAS_chr1-4_0325_misfolding_acc | endoplasmic reticulum | - | - | -
PAS chr1-4 0325 ERAD sec Dsk2p Rad23p Uba1p complex | PAS_chr1-4_0325_misf_G6 -> PAS_chr1-4_0325_misfolding | cytoplasm | - | - | -
PAS_chr1-4_0325_degradation_misfolding_c | PAS_chr1-4_0325_misfolding -> PAS_chr1-4_0325_subunit | cytoplasm | - | - | -
r_PAS_chr1-4_0325_subunit_degradation | 1173 H2O + 1173 ATP + PAS_chr1-4_0325_subunit -> 1173 H+ + 1173 Phosphate + 29 L-Glutamine + 49 L-Glutamate + 1173 ADP + 33 L-Methionine + 82 L-Serine + 65 L-Alanine + 54 L-Aspartate + 60 Glycine + 43 L-Asparagine + 34 L-Arginine + 5 L-Tryptophan + 37 L-Phenylalanine + 52 L-Lysine + 22 L-Tyrosine + 53 L-Threonine + 10 L-Cysteine + 87 L-Leucine + 13 L-Histidine + 70 L-Valine + 35 L-Proline + 71 L-Isoleucine | cytoplasm | - | - | -
PAS_chr1-4_0325_COPII_TransM_ERGL1B_sec_Sec12p_Sar1p_Sec23p_Sec24p_Bet1p_Bos1p_complex Pre budding complex forming for soluble proteins | H2O + GTP + PAS_chr1-4_0325 -> Phosphate + H+ + GDP + PAS_chr1-4_0325_COP_coated | endoplasmic reticulum | - | - | -
PAS_chr1-4_0325_COPII_TransM_ERGL1B_sec_Sec12p_Sar1p_Shl23p_Lst1p_Bet1p_Bos1p_complex Pre budding complex forming for soluble proteins | H2O + GTP + PAS_chr1-4_0325 -> Phosphate + H+ + GDP + PAS_chr1-4_0325_COP_coated | endoplasmic reticulum | - | - | -
PAS_chr1-4_0325 Mature | PAS_chr1-4_0325 -> PAS_chr1-4_0325_mature | Golgi | - | - | -
PAS_chr1-4_0359 folding into n | PAS_chr1-4_0359_peptide -> PAS_chr1-4_0359_folding | nucleus | - | - | -
PAS_chr1-4_0359 Misfolding | PAS_chr1-4_0359_folding -> PAS_chr1-4_0359_misfolding | nucleus | - | - | -
PAS_chr1-4_0359 Misfolding | PAS_chr1-4_0359_misfolding -> PAS_chr1-4_0359_subunit | nucleus | - | - | -
PAS chr1-4 0367 ERAD misfold sec Kar2p complex | 10 ATP + 10 H2O + PAS_chr1-4_0367 -> 10 ADP + 10 Phosphate + 10 H+ + PAS_chr1-4_0367_misf | endoplasmic reticulum | - | - | -
PAS_chr1-4_0367_ERAD2B | PAS_chr1-4_0367_misf -> PAS_chr1-4_0367_misf_G1 | endoplasmic reticulum | - | - | -
PAS_chr1-4_0367_ER no real function3 | PAS_chr1-4_0367_misf_G1 -> PAS_chr1-4_0367_misf_G2 | endoplasmic reticulum | - | - | -
PAS_chr1-4_0367_ER no real function4 | PAS_chr1-4_0367_misf_G2 -> PAS_chr1-4_0367_misf_G3 | endoplasmic reticulum | - | - | -
PAS chr1-4 0367 GPImisfoldII | PAS_chr1-4_0367_misf_G3 -> PAS_chr1-4_0367_misf_G4 | endoplasmic reticulum | - | - | -
PAS chr1-4 0367 sec Ubc6p Ubc7p Hrd1p Hrd3p Der1p complex | PAS_chr1-4_0367_misf_G4 -> PAS_chr1-4_0367_misf_G5 | endoplasmic reticulum | - | - | -
PAS_chr1-4_0367_ERADM2_sec_Ubc6p_Ubc7p_Doa10p_complex | PAS_chr1-4_0367_misf_G4 -> PAS_chr1-4_0367_misf_G5 | endoplasmic reticulum | - | - | -
PAS_chr1-4_0367_cycle_accumulation | PAS_chr1-4_0367_misf -> PAS_chr1-4_0367_misf2 | endoplasmic reticulum | - | - | -
PAS chr1-4 0367 cycle accumulation sec acc kar2p complex | 100 ATP + 100 H2O + PAS_chr1-4_0367_misf2 -> 100 ADP + 100 Phosphate + 100 H+ + PAS_chr1-4_0367_misfolding_acc | endoplasmic reticulum | - | - | -
PAS chr1-4 0367 ERAD sec Dsk2p Rad23p Uba1p complex | PAS_chr1-4_0367_misf_G6 -> PAS_chr1-4_0367_misfolding | cytoplasm | - | - | -
PAS_chr1-4_0367_degradation_misfolding_c | PAS_chr1-4_0367_misfolding -> PAS_chr1-4_0367_subunit | cytoplasm | - | - | -
r_PAS_chr1-4_0367_subunit_degradation | 499 H2O + 499 ATP + PAS_chr1-4_0367_subunit -> 499 H+ + 499 Phosphate + 10 L-Glutamine + 15 L-Glutamate + 499 ADP + 11 L-Methionine + 21 L-Serine + 21 L-Alanine + 20 L-Aspartate + 22 Glycine + 15 L-Asparagine + 15 L-Arginine + 11 L-Tryptophan + 25 L-Phenylalanine + 22 L-Lysine + 23 L-Tyrosine + 22 L-Threonine + 5 L-Cysteine + 44 L-Leucine + 19 L-Histidine + 22 L-Valine + 17 L-Proline + 25 L-Isoleucine | cytoplasm | - | - | -
PAS_chr1-4_0367_COPII_TransM_ERGL1B_sec_Sec12p_Sar1p_Sec23p_Sec24p_Bet1p_Bos1p_complex Pre budding complex forming for soluble proteins | H2O + GTP + PAS_chr1-4_0367 -> Phosphate + H+ + GDP + PAS_chr1-4_0367_COP_coated | endoplasmic reticulum | - | - | -
PAS_chr1-4_0367_COPII_TransM_ERGL1B_sec_Sec12p_Sar1p_Shl23p_Lst1p_Bet1p_Bos1p_complex Pre budding complex forming for soluble proteins | H2O + GTP + PAS_chr1-4_0367 -> Phosphate + H+ + GDP + PAS_chr1-4_0367_COP_coated | endoplasmic reticulum | - | - | -
PAS_chr1-4_0367 Mature | PAS_chr1-4_0367 -> PAS_chr1-4_0367_mature | Golgi | - | - | -
PAS_chr1-4_0371 folding into m | PAS_chr1-4_0371_peptide -> PAS_chr1-4_0371_folding | mitochondrion | - | - | -
PAS_chr1-4_0371 Misfolding | PAS_chr1-4_0371_folding -> PAS_chr1-4_0371_misfolding | mitochondrion | - | - | -
PAS_chr1-4_0371 Misfolding | PAS_chr1-4_0371_misfolding -> PAS_chr1-4_0371_subunit | mitochondrion | - | - | -
PAS_chr1-4_0381_degradation_misfolding_c | PAS_chr1-4_0381_misfolding -> PAS_chr1-4_0381_subunit | cytoplasm | - | - | -
r_PAS_chr1-4_0381_subunit_degradation | 1280 H2O + 1280 ATP + PAS_chr1-4_0381_subunit -> 1280 H+ + 1280 Phosphate + 32 L-Glutamine + 36 L-Glutamate + 1280 ADP + 28 L-Methionine + 67 L-Serine + 51 L-Alanine + 43 L-Aspartate + 59 Glycine + 60 L-Asparagine + 30 L-Arginine + 18 L-Tryptophan + 63 L-Phenylalanine + 41 L-Lysine + 35 L-Tyrosine + 62 L-Threonine + 15 L-Cysteine + 128 L-Leucine + 24 L-Histidine + 58 L-Valine + 37 L-Proline + 99 L-Isoleucine | cytoplasm | - | - | -
PAS chr1-4 0381 OG M1 M8 GLNG Golgi N linked glycosylation I sec Och1p complex | 2 GDP-D-mannose + PAS_chr1-4_0381_OG_M1_M8 -> 2 GDP + PAS_chr1-4_0381_OG_M1_M8_GNG_G1 | Golgi | - | - | -
PAS chr1-4 0381 OG M1 M8 GLNG Golgi N linked glycosylation II sec MPOLI complex | 3.6 GDP-D-mannose + PAS_chr1-4_0381_OG_M1_M8_GNG_G1 -> 3.6 GDP + PAS_chr1-4_0381_OG_M1_M8_GNG_G2 | Golgi | - | - | -
PAS chr1-4 0381 OG M1 M8 GLNG Golgi N linked glycosylation III sec MPoLII complex | 12 GDP-D-mannose + PAS_chr1-4_0381_OG_M1_M8_GNG_G2 -> 12 GDP + PAS_chr1-4_0381_OG_M1_M8_GNG_G3 | Golgi | - | - | -
PAS chr1-4 0381 OG M1 M8 GLNG Golgi N linked glycosylation II sec Mnn2pA complex | 0.4 GDP-D-mannose + PAS_chr1-4_0381_OG_M1_M8_GNG_G3 -> 0.4 GDP + PAS_chr1-4_0381_OG_M1_M8_GNG_G4 | Golgi | - | - | -
PAS chr1-4 0381 OG M1 M8 GNG G4 GLOG Golgi O linked manosylation I sec KTR complex | 2 GDP-D-mannose + PAS_chr1-4_0381_OG_M1_M8_GNG_G4 -> 2 GDP + PAS_chr1-4_0381_OG_M1_M8_GNG_G4_GOG_G1 | Golgi | - | - | -
PAS_chr1-4_0381_OG_M1_M8_GNG_G4_GOG_G1 Mature | PAS_chr1-4_0381_OG_M1_M8_GNG_G4_GOG_G1 -> PAS_chr1-4_0381_OG_M1_M8_GNG_G4_GOG_G1_mature | Golgi | - | - | -
PAS chr1-4 0381 OG M1 M8 GLNG Golgi N linked glycosylation II sec Mnn2pB complex | 0.4 GDP-D-mannose + PAS_chr1-4_0381_OG_M1_M8_GNG_G3 -> 0.4 GDP + PAS_chr1-4_0381_OG_M1_M8_GNG_G4 | Golgi | - | - | -
PAS chr1-4 0381 OG M1 M8 GLNG Golgi N linked glycosylation II sec Mnn2pC complex | 0.4 GDP-D-mannose + PAS_chr1-4_0381_OG_M1_M8_GNG_G3 -> 0.4 GDP + PAS_chr1-4_0381_OG_M1_M8_GNG_G4 | Golgi | - | - | -
PAS_chr1-4_0394_degradation_misfolding_c | PAS_chr1-4_0394_misfolding -> PAS_chr1-4_0394_subunit | cytoplasm | - | - | -
r_PAS_chr1-4_0394_subunit_degradation | 614 H2O + 614 ATP + PAS_chr1-4_0394_subunit -> 614 H+ + 614 Phosphate + 11 L-Glutamine + 12 L-Glutamate + 614 ADP + 18 L-Methionine + 29 L-Serine + 50 L-Alanine + 21 L-Aspartate + 55 Glycine + 19 L-Asparagine + 11 L-Arginine + 16 L-Tryptophan + 33 L-Phenylalanine + 14 L-Lysine + 13 L-Tyrosine + 26 L-Threonine + 13 L-Cysteine + 48 L-Leucine + 6 L-Histidine + 41 L-Valine + 20 L-Proline + 18 L-Isoleucine | cytoplasm | - | - | -
PAS chr1-4 0394 OG M1 M8 GLNG Golgi N linked glycosylation I sec Och1p complex | GDP-D-mannose + PAS_chr1-4_0394_OG_M1_M8 -> GDP + PAS_chr1-4_0394_OG_M1_M8_GNG_G1 | Golgi | - | - | -
PAS chr1-4 0394 OG M1 M8 GLNG Golgi N linked glycosylation II sec MPOLI complex | 1.8 GDP-D-mannose + PAS_chr1-4_0394_OG_M1_M8_GNG_G1 -> 1.8 GDP + PAS_chr1-4_0394_OG_M1_M8_GNG_G2 | Golgi | - | - | -
PAS chr1-4 0394 OG M1 M8 GLNG Golgi N linked glycosylation III sec MPoLII complex | 6 GDP-D-mannose + PAS_chr1-4_0394_OG_M1_M8_GNG_G2 -> 6 GDP + PAS_chr1-4_0394_OG_M1_M8_GNG_G3 | Golgi | - | - | -
PAS chr1-4 0394 OG M1 M8 GLNG Golgi N linked glycosylation II sec Mnn2pA complex | 0.2 GDP-D-mannose + PAS_chr1-4_0394_OG_M1_M8_GNG_G3 -> 0.2 GDP + PAS_chr1-4_0394_OG_M1_M8_GNG_G4 | Golgi | - | - | -
PAS chr1-4 0394 OG M1 M8 GNG G4 GLOG Golgi O linked manosylation I sec KTR complex | 4 GDP-D-mannose + PAS_chr1-4_0394_OG_M1_M8_GNG_G4 -> 4 GDP + PAS_chr1-4_0394_OG_M1_M8_GNG_G4_GOG_G1 | Golgi | - | - | -